One subsystem of iMM904 (cselig/COBRApy_tools), a genome-scale metabolic model of Saccharomyces cerevisiae S288C: 10 reactions and 11 genes.

1. ADP ribose 2 3 cyclic phosphodiesterase
   2 3 Cyclic AMP + H + H2O => Adenosine 2 phosphate  (cytosol)
   Genes: CPD1 [YGR247W]

2. 2 deoxyglucose 6 phosphatase, EC 3.1.3.68
   2 Deoxy D glucose 6 phosphate + H2O => 2 Deoxy D glucose + Phosphate  (cytosol)
   Genes: DOG1 [YHR044C] or DOG2 [YHR043C]

3. trans aconitate 3 methyltransferase, EC 2.1.1.145
   trans Aconitate + S Adenosyl L methionine => E 3 carboxyl 2 pentenedioate 5 methyl ester + S Adenosyl L homocysteine  (cytosol)
   Genes: TMT1 [YER175C]

4. HCO3 equilibration reaction, EC 4.2.1.1
   CO2 + H2O <=> H + Bicarbonate  (cytosol)

5. HCO3 equilibration reaction, EC 4.2.1.1
   CO2 + H2O <=> H + Bicarbonate  (mitochondria)

6. HCO3 equilibrium reaction nuclear, EC 4.2.1.1
   CO2 + H2O <=> H + Bicarbonate  (nucleus)

7. hydrogen peroxide reductase thioredoxin, EC 1.11.1.15, 1.11.1.16
   Hydrogen peroxide + Reduced thioredoxin => 2 H2O + Oxidized thioredoxin  (cytosol)
   Genes: (TRX1 [YLR043C] and TSA2 [YDR453C]) or (TRX2 [YGR209C] and TSA2 [YDR453C])

8. hydrogen peroxide reductase thioredoxin mitochondrial, EC 1.11.1.15, 1.11.1.16
   Hydrogen peroxide + Reduced thioredoxin <=> 2 H2O + Oxidized thioredoxin  (mitochondria)
   Genes: PRX1 [YBL064C] and TRX3 [YCR083W]

9. Thioredoxin nuclear irreversible, EC 1.11.1.15, 1.11.1.16
   Hydrogen peroxide + Reduced thioredoxin => 2 H2O + Oxidized thioredoxin  (nucleus)
   Genes: (DOT5 [YIL010W] and TRX1 [YLR043C]) or (DOT5 [YIL010W] and TRX2 [YGR209C])

10. hydrogen peroxide reductase thioredoxin peroxisomal, EC 1.11.1.15, 1.11.1.16
   Hydrogen peroxide + Reduced thioredoxin <=> 2 H2O + Oxidized thioredoxin  (peroxisome)
   Genes: (AHP1 [YLR109W] and TRX1 [YLR043C]) or (AHP1 [YLR109W] and TRX2 [YGR209C])

Genes: CPD1, DOG1, DOG2, TMT1, TRX1, TSA2, TRX2, PRX1, TRX3, DOT5, AHP1

Subsystem: Other